Generated by homology with MetaCyc database (JunGeng/Microbiota-D3): sucrose biosynthesis I (from photosynthesis)
Organism: Limosilactobacillus fermentum IFO 3956
3 reactions and 4 genes.

reaction | equation | compartment | EC | gene rule | PMID
GAPOXNPHOSPHN-RXN: glyceraldehyde-3-phosphate dehydrogenase;NAD-dependent glyceraldehyde-3-phosphate dehydrogenase;NAD+-dependent glyceraldehyde-3-phosphate dehydrogenase;glyceraldehyde 3-phosphate dehydrogenase | D-glyceraldehyde 3-phosphate + NAD+ + phosphate ⇌ 3-phospho-D-glyceroyl-phosphate + NADH + H+ | system | 1.2.1.12 | gap [WP_012390875.1] | -
PHOSGLYPHOS-RXN: phosphoglycerate kinase;3-phosphoglycerate kinase | ATP + 3-phospho-D-glycerate ⇌ ADP + 3-phospho-D-glyceroyl-phosphate | system | 2.7.2.3 | FA028_RS09285 [WP_003682636.1] | -
PGLUCISOM-RXN: phosphohexose isomerase;phosphoglucose isomerase;glucose-6-phosphate isomerase;Glucose-6-phosphate isomerase;glucose 6-phosphate isomerase | D-glucose-6-phosphate ⇌ beta-D-fructofuranose 6-phosphate | system | 5.3.1.9 | WP_012391714.1 or WP_041807694.1 | -